One subsystem of AGORA2 Staphylococcus aureus subsp aureus 21195, a genome-scale metabolic model of Staphylococcus aureus subsp aureus 21195, version 2.01: 9 reactions and 4 genes.

- 5-Aminosalicylic Acid (Mesalamine) [extracellular space] + Acetyl-CoA [cytosol] -> N-Acetyl-5-Aminosalicylic Acid [extracellular space] + Coenzyme A [cytosol]. 5-aminosalicylic acid acetylation, encoded by 904728.3.1995_49.peg.
- O2 [extracellular space] + R788 (Fostamatinib) [extracellular space] -> Carbon dioxide [extracellular space] + proton [cytosol] + hydrogenphosphate [cytosol] + R406 [extracellular space]. Glycerone Phosphate Phosphohydrolase (Fostamatinib), encoded by 904728.3.1918.peg.
- Balsalazide + 2 proton + 2 Nicotinamide adenine dinucleotide phosphate - reduced <-> 5-Aminosalicylic Acid (Mesalamine) + 4-Aminobenzoyl-Beta-Alanine + 2 Nicotinamide adenine dinucleotide phosphate in the cytosol. Balsalazide Microbiota azo-reduction (NADP), encoded by 904728.3.2352_4.peg.
- 2 proton + 2 Nicotinamide adenine dinucleotide phosphate - reduced + Olsalazine <-> 2 5-Aminosalicylic Acid (Mesalamine) + 2 Nicotinamide adenine dinucleotide phosphate in the cytosol. Olsalazine Microbiota azo-reduction (NADP), encoded by 904728.3.2352_4.peg.
- 3 proton + 2 Nicotinamide adenine dinucleotide phosphate - reduced + Sulfasalazine <-> 5-Aminosalicylic Acid (Mesalamine) + 2 Nicotinamide adenine dinucleotide phosphate + Sulfapyridine in the cytosol. Sulfasalazine Microbiota azo-reduction (NADP), encoded by 904728.3.2352_4.peg.
- Gemcitabine + Water + proton -> 2,2-Difluorodeoxyuridine + Ammonium in the cytosol. Cytidine Deaminase (Gemcitabine), encoded by 904728.3.991.peg.
- Acetyl-CoA [cytosol] + Isoniazid [extracellular space] <-> N-Acetylisoniazid [extracellular space] + Coenzyme A [cytosol]. 5-aminosalicylic acid acetylation, encoded by 904728.3.1995_49.peg.
- 5 proton + 5 Nicotinamide adenine dinucleotide phosphate - reduced + Neoprontosil + 2 Ammonium <-> 4 Water + 5 Nicotinamide adenine dinucleotide phosphate + 3 Sulfanilamide in the cytosol. Neoprontosil Microbiota azo-reduction (NADP), encoded by 904728.3.2352_4.peg.
- 2 proton + 2 Nicotinamide adenine dinucleotide phosphate - reduced + Prontosil <-> 2 Nicotinamide adenine dinucleotide phosphate + Sulfanilamide + 1,2,4-Triaminobenzene in the cytosol. Prontosil Microbiota azo-reduction (NADP), encoded by 904728.3.2352_4.peg.

Subsystem: Drug metabolism